Cardiolipin Biosynthesis CL(10:0/12:0/14:0/26:1(9Z)) (SMP0002957, PW003755)

Organism: Saccharomyces cerevisiae
Category: Metabolite Pathway / Metabolic

Summary:
The biosynthesis of cardiolipin (CL) begins in the endoplasmic reticulum. Glycerone phosphate interacts with an NADPH resulting in the release of NADP and glycerol 3-phosphate. Glycerol 3-phosphate reacts with glycerol-3-phosphate O-acyltransferase resulting in the release of 1-acyl-sn-glycerol 3-phosphate (lysophosphatidic acid or LysoPA). The resulting compound reacts with an acyl-CoA via lysophosphatidate acyltransferase, resulting in the release of a phosphatidic acid (PA or 1,2-diacyl-sn-glycerol 3-phosphate). Phosphatidic acid is transported to the mitochondrial outer membrane. Once in, it gets transported into the mitochondrial inner membrane. The phosphatidic acid reacts with cytidine triphosphate through a phosphatidate cytidyltransferase resulting in the release of a CDP-diacylglycerol (CDP-DG). The resulting compound reacts with a glycerol 3-phosphate through a CDP-diacylglycerol-glycerol-3-phosphate 3-phosphatidyltransferase resulting in the release of cytidine monophosphate and phosphatidylglycerophosphate (PGP). PGP reacts with phosphatidylglycerophosphatase GEP4 resulting in the release of phosphatidylglycerol (PG). PG reacts with a CDP-DG through a cardiolipin synthase resulting in the release of CL and cytidine monophosphate. Cardiolipin remodelling begins with the removal of an acyl chain to form 1-monolysocardiolipin (1-MLCL) via the lipase Cld1p. This is followed by the enzyme Taz1p transferring an acyl chain from a phospholipid (e.g. phosphatidylcholine) to reform cardiolipin.

Steps:
1. Hydrogen Ion + Glycerone phosphate + NADPH => NADP + Glycerol 3-phosphate
2. (2E)-Hexadecenoyl-CoA + Glycerol 3-phosphate => Coenzyme A + 1-palmitoylglycerol 3-phosphate; catalysed by Glycerol-3-phosphate O-acyltransferase (GPT2, SCT1)
3. Palmityl-CoA + 1-palmitoylglycerol 3-phosphate => Coenzyme A + PA(10:0/12:0); catalysed by oleoyl-CoA: lysophosphatidate acyltransferase (LOA1, ALE1, TGL4, SLC1, TGL5)
4. Transport: PA(10:0/12:0) [Endoplasmic Reticulum] => PA(10:0/12:0) [Mitochondrial Outer Membrane]; transporter: ERMES COMPLEX (MMM1, MDM12, MDM10, MDM34)
5. Transport: PA(10:0/12:0) [Mitochondrial Outer Membrane] => PA(10:0/12:0) [Inner Membrane]; transporter: Ups1/Mdm35p heterodimer (UPS1, MDM35)
6. PA(10:0/12:0) + Cytidine triphosphate + Hydrogen Ion => CDP-DG(10:0/12:0) + Pyrophosphate; catalysed by Phosphatidate cytidylyltransferase (CDS1, TAM41); EC 2.7.7.41
7. CDP-DG(10:0/12:0) + Glycerol 3-phosphate => Cytidine monophosphate + PGP(16:0/16:0) + Hydrogen Ion; catalysed by CDP-diacylglycerol--glycerol-3-phosphate 3-phosphatidyltransferase (PGS1); EC 2.7.8.5
8. Water + PGP(16:0/16:0) => PG(16:0/16:0) + Phosphate; catalysed by Phosphatidylglycerophosphatase GEP4, mitochondrial (GEP4); EC 3.1.3.27
9. PG(16:0/16:0) + CDP-DG(14:0/26:1(9Z)) => Cytidine monophosphate + Hydrogen Ion + CL(10:0/12:0/14:0/26:1(9Z)); catalysed by Cardiolipin synthase (CMP-forming) (CRD1); EC 2.7.8.41
10. CL(10:0/12:0/14:0/26:1(9Z)) => CL(10:0/12:0/14:0/26:1(9Z)) (the change is not specified)
11. CL(10:0/12:0/14:0/26:1(9Z)) => 1-MLCL(0:0/10:0/12:0/14:0); catalysed by lipase Cldp1 (CENPK1137D_3078)
12. 1-MLCL(0:0/10:0/12:0/14:0) => 2-MLCL(10:0/12:0/14:0/0:0)
13. 2-MLCL(10:0/12:0/14:0/0:0) => 2-MLCL(10:0/12:0/14:0/0:0) (the change is not specified)
14. 2-MLCL(10:0/12:0/14:0/0:0) => CL(10:0/12:0/14:0/26:1(9Z)); catalysed by transacylase Taz1p (CENPK1137D_1833)

Proteins:
Glycerol-3-phosphate O-acyltransferase 2 (GPT2, P36148); Glycerol-3-phosphate O-acyltransferase 1 (SCT1, P32784); acyl-CoA:lyso-phospholipid acyltransferase (ALE1, Q08548); Probable 1-acyl-sn-glycerol-3-phosphate acyltransferase (SLC1, P33333); Lipase 4 (TGL4, P36165); Lysophosphatidic acid:oleoyl-CoA acyltransferase 1 (LOA1, Q06508); Lipase 5 (TGL5, Q12043); CDP-diacylglycerol--glycerol-3-phosphate 3-phosphatidyltransferase (PGS1, P25578); Phosphatidate cytidylyltransferase, mitochondrial (TAM41, P53230); Phosphatidylglycerophosphatase GEP4, mitochondrial (GEP4, P38812); Protein UPS1, mitochondrial (UPS1, Q05776); Mitochondrial distribution and morphology protein 34 (MDM34, P53083); Phosphatidate cytidylyltransferase (CDS1, P38221); Mitochondrial distribution and morphology protein 35 (MDM35, O60200); Maintenance of mitochondrial morphology protein 1 (MMM1, P41800); Mitochondrial distribution and morphology protein 10 (MDM10, P18409); Mitochondrial distribution and morphology protein 12 (MDM12, Q92328); Cardiolipin synthase (CMP-forming) (CRD1, Q07560); lipase Cldp1 (CENPK1137D_3078, N1P9W4); transacylase Taz1p (CENPK1137D_1833, N1NWI7)

Metabolites:
(2E)-Hexadecenoyl-CoA; 1-MLCL(0:0/10:0/12:0/14:0); 1-palmitoylglycerol 3-phosphate; 2-MLCL(10:0/12:0/14:0/0:0); CDP-DG(10:0/12:0); CDP-DG(14:0/26:1(9Z)); CL(10:0/12:0/14:0/26:1(9Z)); Coenzyme A; Cytidine monophosphate; Cytidine triphosphate; Glycerol 3-phosphate; Glycerone phosphate; Hydrogen Ion; NADP; NADPH; PA(10:0/12:0); PG(16:0/16:0); PGP(16:0/16:0); Palmityl-CoA; Phosphate; Pyrophosphate; Water

References:
PMID 8196651, PMID 7961476, PMID 15210723, PMID 7476212, PMID 8789261, PMID 9169874, PMID 11544256, PMID 8196765, PMID 24374639, PMID 7608137, PMID 1332308, PMID 8972579, PMID 8203164